L-valine degradation I in an organism or community that the file does not name
Subsystem of GCA_010669225.1 (dienerlab/2026_strain_course), a genome-scale metabolic model of an organism or community that the file does not name. It holds 4 reactions and 3 genes.

reaction | equation | compartment | EC | gene rule | PMID
rxn00806_c0: L-Leucine:2-oxoglutarate aminotransferase | 2-Oxoglutarate + L-Leucine ⇌ L-Glutamate + 4MOP | cytosol | 2.6.1.42 | CP048627_1_601 | -
rxn00903_c0: L-Valine:2-oxoglutarate aminotransferase | 2-Oxoglutarate + L-Valine ⇌ L-Glutamate + 3-Methyl-2-oxobutanoate | cytosol | 2.6.1.42 | CP048627_1_601 | -
rxn01575_c0: L-Isoleucine:2-oxoglutarate aminotransferase | 2-Oxoglutarate + L-Isoleucine ⇌ L-Glutamate + 3MOP | cytosol | 2.6.1.42 | CP048627_1_601 | -
rxn02926_c0: L-3-Amino-isobutanoate:2-oxoglutarate aminotransferase | 2-Oxoglutarate + L-3-Amino-isobutyrate ⇌ L-Glutamate + 3-Oxo-2-methylpropanoate | cytosol | 2.6.1.22 | CP048627_1_1276 or CP048627_1_343 | -

Genes: CP048627_1_601, CP048627_1_1276, CP048627_1_343